Pyrimidine metabolism - Chitinophaga sp. 180180018-2
KEGG pathway chii00240
Organism: Chitinophaga sp. 180180018-2 (Prokaryotes > Bacteria > Bacteroidota > Chitinophaga)
The steps and any description are KEGG's general ones. This genome's genes are matched to them by orthology.
Only part of this genome's gene assignments is listed here.
Class: Metabolism > Nucleotide metabolism

[Pyrimidine deoxyribonucleotide biosynthesis, UDP => dTTP (module M00938, complete in this genome)]
Step 1: UDP => dUDP. Reaction R02018.
Step 2: dUDP <=> dUTP. ATP + dUDP <=> ADP + dUTP (R02331, EC 2.7.4.6). Catalysed by nucleoside-diphosphate kinase: ndk (UNH65_13620).
Step 3: dUTP => dUMP. dUTP + H2O <=> dUMP + Diphosphate (R02100, EC 3.6.1.23). Catalysed by dUTP diphosphatase: dut (UNH65_27725).
Step 4: dUMP => dTMP. Reaction R02101 or R06613.
Step 5: dTMP => dTDP. ATP + dTMP <=> ADP + dTDP (R02094, EC 2.7.4.9). Catalysed by dTMP kinase: UNH65_30940.
Step 6: dTDP <=> dTTP. ATP + dTDP <=> ADP + dTTP (R02093, EC 2.7.4.6). Catalysed by nucleoside-diphosphate kinase: ndk.

[Pyrimidine ribonucleotide biosynthesis, UMP => UDP/UTP,CDP/CTP (module M00052, partly present)]
Step 1: UMP <=> UDP. ATP + UMP <=> ADP + UDP (R00158, EC 2.7.4.22). Catalysed by uridylate kinase: pyrH (UNH65_29225).
Step 2: UDP <=> UTP. ATP + UDP <=> ADP + UTP (R00156, EC 2.7.4.6). Catalysed by nucleoside-diphosphate kinase: ndk.
Step 3: UTP => CTP. Reaction R00571 or R00573.
Step 4: CTP <=> CDP. ATP + CDP <=> ADP + CTP (R00570, EC 2.7.4.6). Catalysed by nucleoside-diphosphate kinase: ndk.

[Further reactions]
L-Glutamine => Carbamoyl phosphate. 2 ATP + L-Glutamine + HCO3- + H2O <=> 2 ADP + Orthophosphate + L-Glutamate + Carbamoyl phosphate (R00575, EC 6.3.5.5). Catalysed by carbamoyl-phosphate synthase large subunit: carB (UNH65_28955).
Orotidine 5'-phosphate => UMP. Orotidine 5'-phosphate <=> UMP + CO2 (R00965, EC 4.1.1.23). Catalysed by orotidine-5'-phosphate decarboxylase: pyrF (UNH65_23825).
Uracil => UMP. UMP + Diphosphate <=> Uracil + 5-Phospho-alpha-D-ribose 1-diphosphate (R00966, EC 2.4.2.9). Catalysed by uracil phosphoribosyltransferase: upp (UNH65_27670).
UMP => Uridine. UMP + H2O <=> Uridine + Orthophosphate (R00963, EC 3.1.3.5). Catalysed by 5'/3'-nucleotidase: surE (UNH65_00830).
dUMP => dUDP. ATP + dUMP <=> ADP + dUDP (R02098, EC 2.7.4.9). Catalysed by dTMP kinase: UNH65_30940.
dUMP => Deoxyuridine. dUMP + H2O <=> Deoxyuridine + Orthophosphate (R02102, EC 3.1.3.5). Catalysed by 5'/3'-nucleotidase: surE.
dTMP => Thymidine. dTMP + H2O <=> Thymidine + Orthophosphate (R01569, EC 3.1.3.5). Catalysed by 5'/3'-nucleotidase: surE.
CMP => Cytidine. CMP + H2O <=> Cytidine + Orthophosphate (R00511, EC 3.1.3.5). Catalysed by 5'/3'-nucleotidase: surE.
CMP <=> CDP. ATP + CMP <=> ADP + CDP (R00512, EC 2.7.4.25). Catalysed by CMP/dCMP kinase: cmk (UNH65_02475).
dCDP <=> dCTP. ATP + dCDP <=> ADP + dCTP (R02326, EC 2.7.4.6). Catalysed by nucleoside-diphosphate kinase: ndk.
dCMP => Deoxycytidine. dCMP + H2O <=> Deoxycytidine + Orthophosphate (R01664, EC 3.1.3.5). Catalysed by 5'/3'-nucleotidase: surE.
dCMP <=> dCDP. ATP + dCMP <=> ADP + dCDP (R01665, EC 2.7.4.25). Catalysed by CMP/dCMP kinase: cmk.
2'-Deoxy-5-hydroxymethylcytidine-5'-diphosphate => 2'-Deoxy-5-hydroxymethylcytidine-5'-triphosphate. 2'-Deoxy-5-hydroxymethylcytidine-5'-diphosphate + ATP <=> 2'-Deoxy-5-hydroxymethylcytidine-5'-triphosphate + ADP (R00139, EC 2.7.4.6). Catalysed by nucleoside-diphosphate kinase: ndk.
dCTP => dUTP. dCTP + H2O <=> dUTP + Ammonia (R02325, EC 3.5.4.13). Catalysed by dCTP deaminase: dcd (UNH65_22055).
3'-UMP => Uridine. 3'-UMP + H2O <=> Uridine + Orthophosphate (R01877, EC 3.1.3.6). Catalysed by 5'/3'-nucleotidase: surE.
3'-CMP => Cytidine. 3'-CMP + H2O <=> Cytidine + Orthophosphate (R02370, EC 3.1.3.6). Catalysed by 5'/3'-nucleotidase: surE.

[Modules complete in this genome]
Pyrimidine deoxyribonucleotide biosynthesis, UDP => dTTP (M00938)
